AGORA2 Acinetobacter baumannii OIFC338: CoA synthesis
Organism: Acinetobacter baumannii OIFC338
11 reactions and 8 genes.

1. acyl-carrier protein synthase, EC 2.7.8.7
   apoprotein + CoA → acyl carrier protein + H+ + adenosine 3,5-bismonophosphate(4-)  (cytosol)
   MetaNetX MNXR81542

2. 3-methyl-2-oxobutanoate hydroxymethyltransferase, EC 2.1.2.11
   3-methyl-2-oxobutanoate + H2O + 5,10-Methylenetetrahydrofolate → 2-Dehydropantoate + 5,6,7,8-Tetrahydrofolate  (cytosol)
   Genes: 903934.3.658.peg
   MetaNetX MNXR3626

3. 2 dehydropantoate 2 reductase, EC 1.1.1.169
   2-Dehydropantoate + H+ + NADPH ⇌ NADP+ + (R)-Pantoate  (cytosol)
   Genes: ACIN7338_RS08670
   MetaNetX MNXR1788

4. pantothenate synthase, EC 6.3.2.1
   beta-alanine + ATP + (R)-Pantoate → AMP + H+ + (R)-Pantothenate + Diphosphate  (cytosol)
   Genes: 903934.3.657.peg
   MetaNetX MNXR4088

5. Pantothenate Kinase, EC 2.7.1.33
   ATP + (R)-Pantothenate → D-4-Phosphopantothenate + ADP + H+  (cytosol)
   Genes: 903934.3.3526_9.peg
   Rhea 16376; KEGG R03018; MetaNetX MNXR103050

6. Phosphopantothenate-Cysteine Ligase, EC 6.3.2.-, 6.3.2.5
   D-4-Phosphopantothenate + ATP + L-cysteine → N-((R)-4-Phosphopantothenoyl)-L-cysteine + AMP + H+ + Diphosphate  (cytosol)
   Genes: ACIN7338_RS12770
   Rhea 25159; KEGG R04230; MetaNetX MNXR103120

7. Phosphopantothenoylcysteine Decarboxylase, EC 4.1.1.36
   N-((R)-4-Phosphopantothenoyl)-L-cysteine + H+ → CO2 + Pantetheine 4-phosphate  (cytosol)
   Genes: 903934.3.1532.peg
   Rhea 16796; KEGG R03269; MetaNetX MNXR103098

8. Phosphopantetheine Adenylyltransferase (Ec 2.7.7.3)
   ATP + H+ + Pantetheine 4-phosphate → Dephospho-CoA + Diphosphate  (cytosol)
   Genes: 903934.3.3480_15.peg
   MetaNetX MNXR4514

9. Dephospho Coenzyme A Kinase, EC 2.7.1.24
   ATP + Dephospho-CoA → ADP + CoA + H+  (cytosol)
   Genes: 903934.3.910_12.peg
   Rhea 18248; KEGG R00130; MetaNetX MNXR97762

10. ATP:Pantothenate 4-Phosphotransferase, EC 2.7.1.33
   ATP + pantetheine ⇌ ADP + H+ + Pantetheine 4-phosphate  (cytosol)
   Genes: 903934.3.3526_9.peg
   MetaNetX MNXR5843

11. (R)-4-Phosphopantothenate:L-Cysteine Ligase Ec:6.3.2.5
   D-4-Phosphopantothenate + CTP + L-cysteine → N-((R)-4-Phosphopantothenoyl)-L-cysteine + CMP + H+ + Diphosphate  (cytosol)
   Genes: 903934.3.1532.peg
   MetaNetX MNXR4400

Genes: 903934.3.910_12.peg, ACIN7338_RS08670, 903934.3.658.peg, 903934.3.657.peg, 903934.3.3526_9.peg, 903934.3.1532.peg, ACIN7338_RS12770, 903934.3.3480_15.peg